Benzoxazinoid biosynthesis in Pseudomonas putida HB3267
Subsystem of Path2Models BMID000000142184, a genome-scale metabolic model of Pseudomonas putida HB3267. It holds 1 reaction and 1 gene.
The model assigns no subsystems; reactions are grouped by the KEGG pathway of their KEGG reaction, so a group may be only a fragment of its pathway. Arrows are two-way because the pipeline did not curate directions.

reaction | equation | compartment | EC | gene rule | PMID
MNXR5141_i: (1S,2R)-1-C-(indol-3-yl)glycerol 3-phosphate D-glyceraldehyde-3-phosphate-lyase | indole + D-glyceraldehyde 3-phosphate <-> (1S,2R)-1-C-(indol-3-yl)glycerol 3-phosphate(2-) | intracellular | 4.1.2.8, 4.2.1.20 | B479_00740 | -